# Amino sugar and nucleotide sugar metabolism - Flagellimonas sp. MMG031
KEGG pathway fld00520
Organism: Flagellimonas sp. MMG031 (Prokaryotes > Bacteria > Bacteroidota > Flagellimonas)
Derived from the reference map by orthology, which does not show that the pathway is active here.
Only part of this genome's gene assignments is listed here.
Class: Metabolism > Glycan biosynthesis and metabolism

GDP-Man biosynthesis, Fru-6P => GDP-Man (module M01000, complete in this genome):
Step 1: D-Fructose 6-phosphate <=> D-Mannose 6-phosphate. Reaction R00772.
Step 2: D-Mannose 6-phosphate <=> D-Mannose 1-phosphate (R01818, EC 5.4.2.8). Catalysed by phosphomannomutase: glmM (ABNE31_11755).
Step 3: D-Mannose 1-phosphate <=> GDP-mannose. GTP + D-Mannose 1-phosphate <=> Diphosphate + GDP-mannose (R00885, EC 2.7.7.13). Catalysed by mannose-1-phosphate guanylyltransferase: ABNE31_16980.

UDP-MurNAc biosynthesis, Fru-6P => UDP-MurNAc (module M00995, partly present):
Step 1: D-Fructose 6-phosphate => D-Glucosamine 6-phosphate. L-Glutamine + D-Fructose 6-phosphate <=> L-Glutamate + D-Glucosamine 6-phosphate (R00768, EC 2.6.1.16). Catalysed by glutamine---fructose-6-phosphate transaminase (isomerizing): glmS (ABNE31_01625).
Step 2: D-Glucosamine 6-phosphate <=> alpha-D-Glucosamine 1-phosphate. Reaction R02060.
Step 3: alpha-D-Glucosamine 1-phosphate => N-Acetyl-alpha-D-glucosamine 1-phosphate. Reaction R05332.
Step 4: N-Acetyl-alpha-D-glucosamine 1-phosphate => UDP-N-acetyl-alpha-D-glucosamine. Reaction R00416.
Step 5: UDP-N-acetyl-alpha-D-glucosamine => UDP-N-acetyl-3-(1-carboxyvinyl)-D-glucosamine. Phosphoenolpyruvate + UDP-N-acetyl-alpha-D-glucosamine <=> UDP-N-acetyl-3-(1-carboxyvinyl)-D-glucosamine + Orthophosphate (R00660, EC 2.5.1.7). Catalysed by UDP-N-acetylglucosamine 1-carboxyvinyltransferase: murA (ABNE31_10360).
Step 6: UDP-N-acetyl-3-(1-carboxyvinyl)-D-glucosamine => UDP-N-acetylmuramate. UDP-N-acetylmuramate + NAD+ <=> UDP-N-acetyl-3-(1-carboxyvinyl)-D-glucosamine + NADH + H+ (R03191, EC 1.3.1.98). Catalysed by UDP-N-acetylmuramate dehydrogenase: murB (ABNE31_06890). Alternatively: UDP-N-acetylmuramate + NADP+ <=> UDP-N-acetyl-3-(1-carboxyvinyl)-D-glucosamine + NADPH + H+ (R03192, EC 1.3.1.98). Catalysed by UDP-N-acetylmuramate dehydrogenase: murB.

Further reactions:
alpha-D-Glucose => alpha-D-Glucose 6-phosphate. ATP + alpha-D-Glucose <=> ADP + alpha-D-Glucose 6-phosphate (R01786, EC 2.7.1.2). Catalysed by glucokinase: ABNE31_05225.
alpha-D-Glucose => alpha-D-Glucose 6-phosphate. Polyphosphate + alpha-D-Glucose <=> Polyphosphate + alpha-D-Glucose 6-phosphate (R02189, EC 2.7.1.63). Catalysed by polyphosphate glucokinase: ppgK (ABNE31_16170).
UDP-glucuronate <=> UDP-D-galacturonate (R01385, EC 5.1.3.6). Catalysed by UDP-glucuronate 4-epimerase: ABNE31_09445.
UDP-glucose <=> UDP-alpha-D-galactose (R00291, EC 5.1.3.2). Catalysed by UDP-glucose 4-epimerase: galE (ABNE31_05280), galE (ABNE31_14250).
UDP-N-acetyl-alpha-D-glucosamine <=> UDP-N-acetyl-D-mannosamine (R00420, EC 5.1.3.14). Catalysed by UDP-N-acetylglucosamine 2-epimerase (non-hydrolysing): wecB (ABNE31_09400).
N-Acetylmuramic acid 6-phosphate <=> N-Acetyl-D-glucosamine 6-phosphate. (R)-Lactate + N-Acetyl-D-glucosamine 6-phosphate <=> N-Acetylmuramic acid 6-phosphate + H2O (R08555, EC 4.2.1.126). Catalysed by N-acetylmuramic acid 6-phosphate etherase: murQ (ABNE31_08490), murQ (ABNE31_14895).
alpha-D-Glucose 6-phosphate <=> beta-D-Fructose 6-phosphate (R02740, EC 5.3.1.9). Catalysed by glucose-6-phosphate isomerase: pgi (ABNE31_01790).
alpha-D-Glucose 6-phosphate <=> D-Fructose 6-phosphate (R13199, EC 5.3.1.9). Catalysed by glucose-6-phosphate isomerase: pgi.

Modules complete in this genome:
UDP-GlcA/GalA biosynthesis, UDP-Glc => UDP-GlcA => UDP-GalA (M00999)
GDP-Man biosynthesis, Fru-6P => GDP-Man (M01000)
